Pathway: C5-Branched dibasic acid metabolism - Escherichia coli O18:K1:H7 IHE3034 (ExPEC)
KEGG pathway eih00660
Organism: Escherichia coli O18:K1:H7 IHE3034 (ExPEC) (Prokaryotes > Bacteria > Enterobacteria > Escherichia)
Projected from a reference pathway through KEGG orthologs, so not all of it need apply to this organism.
Class: Metabolism > Carbohydrate metabolism

[Isoleucine biosynthesis, pyruvate => 2-oxobutanoate (module M00535, partly present)]
Step 1: Pyruvate => (R)-2-Methylmalate. Reaction R07399. No gene is listed for this step.
Step 2: (R)-2-Methylmalate <=> 2-Methylmaleate. (R)-2-Methylmalate <=> 2-Methylmaleate + H2O (R03896, EC 4.2.1.35). Catalysed by 3-isopropylmalate/(R)-2-methylmalate dehydratase large subunit: leuC (ECOK1_0073); 3-isopropylmalate/(R)-2-methylmalate dehydratase small subunit: leuD (ECOK1_0072).
Step 3: 2-Methylmaleate <=> D-erythro-3-Methylmalate. 2-Methylmaleate + H2O <=> D-erythro-3-Methylmalate (R03898, EC 4.2.1.35). Catalysed by 3-isopropylmalate/(R)-2-methylmalate dehydratase large subunit: leuC; 3-isopropylmalate/(R)-2-methylmalate dehydratase small subunit: leuD.
Step 4: D-erythro-3-Methylmalate <=> 2-Oxobutanoate. 2-Oxobutanoate + CO2 + NADH + H+ <=> D-erythro-3-Methylmalate + NAD+ (R00994, EC 1.1.1.85). Catalysed by 3-isopropylmalate dehydrogenase: leuB (ECOK1_0074).

[Further reactions]
  Pyruvate => (S)-2-Acetolactate. (S)-2-Acetolactate + CO2 <=> 2 Pyruvate (R00226, EC 2.2.1.6). Catalysed by acetolactate synthase I/II/III large subunit: ilvI (ECOK1_0078), ilvG (ECOK1_4215), ilvB (ECOK1_4124); acetolactate synthase I/III small subunit: ilvH (ECOK1_0079), ilvN (ECOK1_4123); acetolactate synthase II small subunit: ilvM (ECOK1_4216).
  Itaconate <=> Itaconyl-CoA. ATP + Itaconate + CoA <=> ADP + Orthophosphate + Itaconyl-CoA (R02404, EC 6.2.1.5). Catalysed by succinyl-CoA synthetase alpha subunit: sucD (ECOK1_0728), sucD (ECOK1_4551); succinyl-CoA synthetase beta subunit: sucC (ECOK1_0727), ECOK1_4550.
